EMBL GEMs Corynebacterium provencense SN15: Fatty Acid Degradation
Organism: Corynebacterium provencense SN15
3 reactions and 6 genes.
The model file names no subsystems; reactions are grouped by the subsystem or pathway that their identifiers have in BiGG, VMH, KEGG or MetaCyc, so a group may be only a fragment of its pathway.

reaction | equation | compartment | EC | gene rule | PMID
ACOAD1: Acyl-CoA dehydrogenase (butanoyl-CoA) | Crotonoyl-CoA + H+ + NADH => Butanoyl-CoA + NAD+ | cytosol | 1.3.99.2 | WP_066583239.1 or WP_066584313.1 or WP_078057043.1 | -
ACOAD2: Acyl-CoA dehydrogenase (hexanoyl-CoA) | H+ + Trans-Hex-2-enoyl-CoA + NADH => Hexanoyl-CoA (n-C6:0CoA) + NAD+ | cytosol | 1.3.1.44 | WP_066583239.1 | -
FACOAL140: Fatty acid  CoA ligase  tetradecanoate | ATP + CoA + Tetradecanoate (n-C14:0) => AMP + Diphosphate + Tetradecanoyl-CoA (n-C14:0CoA) | cytosol | - | WP_066583546.1 or WP_066586380.1 or WP_066587100.1 | -

Genes: WP_066583239.1, WP_066584313.1, WP_078057043.1, WP_066583546.1, WP_066586380.1, WP_066587100.1